Galactitol and Galactonate Degradation (SMP0405417)

Organism: Porphyromonas somerae DSM 23386
Category: Metabolite Pathway / Metabolic
Propagated by homology from SMP0000840

Description
Escherichia coli can solely use D-galactonate as a carbon and energy source. The initial step, after the transport of galactonic acid into the cell is the dehydration of D-galactonate to 2-dehydro-3-deoxy-D-galactonate by D-galactonate dehydratase. Subsequent phosphorylation by 2-dehydro-3-deoxygalactonate kinase and aldol cleavage by 2-oxo-3-deoxygalactonate 6-phosphate aldolase produces pyruvate and D-glyceraldehyde-3-phosphate, which enter central metabolism. Galactitol can also be utilized by E. coli K-12 as the sole source of carbon and energy. Each enters the cell via a specific phosphotransferase system, so the first intracellular species is D-galactitol-1-phosphate or D-galactitol-6-phosphate, which are identical. This sugar alcohol phosphate becomes the substrate for a dehydrogenase that oxidizes its 2-alcohol group to a keto group. Galactitol-1-phosphate is dehydrogenated to tagatose-6-phosphate which is then acted on by a kinase and an aldose and eventually is converted to glycolysis intermediates.